S1SBMLmodel (Benjamin-Reyes-S/MitoCore-curation-workflow): Pentose phosphate pathway
Organism: Homo sapiens
23 reactions and 11 genes.

reaction | equation | compartment | EC | gene rule | PMID
G6PDH2r beta-D-Glucose 6-phosphate + NADP+ --> D-Glucono-1,5-lactone 6-phosphate + NADPH + H+ | NADP [cytosol] + D-Glucose 6-phosphate [cytosol] + 0.00144824 prot_pool pseudometabolite for unmeasured proteins [autoPACMEN] => H [cytosol] + NADPH [cytosol] + D-Glucono-1,5-lactone 6-phosphate [cytosol] + arm reaction metabolite for splitting of G6PDH2r [sMOMENT] | several | 1.1.1.49, 1.1.1.363, 1.1.1.47 | H6PD | -
PGL D-Glucono-1,5-lactone 6-phosphate + H2O --> 6-Phospho-D-gluconate | H2O [cytosol] + D-Glucono-1,5-lactone 6-phosphate [cytosol] + 0.00172675 prot_pool pseudometabolite for unmeasured proteins [autoPACMEN] => H [cytosol] + 6-Phospho-D-gluconate [cytosol] + arm reaction metabolite for splitting of PGL [sMOMENT] | several | 3.1.1.31 | H6PD | -
GND 6-Phospho-D-gluconate + NADP+ --> D-Ribulose 5-phosphate + CO2 + NADPH + H+ | NADP [cytosol] + 6-Phospho-D-gluconate [cytosol] + 1.28008e-05 Pseudo-metabolite of protein ENSG00000142657 [sMOMENT] + 0.000680236 prot_pool pseudometabolite for unmeasured proteins [autoPACMEN] => NADPH [cytosol] + CO2 [cytosol] + D-Ribulose 5-phosphate [cytosol] | several | 1.1.1.44, 1.1.1.351 | PGD | -
GND 6-Phospho-D-gluconate + NADP+ --> D-Ribulose 5-phosphate + CO2 + NADPH + H+ | NADPH [cytosol] + CO2 [cytosol] + D-Ribulose 5-phosphate [cytosol] + 1.62443e-05 Pseudo-metabolite of protein ENSG00000142657 [sMOMENT] + 0.000863223 prot_pool pseudometabolite for unmeasured proteins [autoPACMEN] => NADP [cytosol] + 6-Phospho-D-gluconate [cytosol] | several | 1.1.1.44, 1.1.1.351 | PGD | -
RPI D-Ribose 5-phosphate --> D-Ribulose 5-phosphate | D-Ribulose 5-phosphate [cytosol] + 1.1047e-07 Pseudo-metabolite of protein ENSG00000153574 [sMOMENT] + 3.67524e-06 prot_pool pseudometabolite for unmeasured proteins [autoPACMEN] => D-Ribose 5-phosphate [cytosol] | several | 5.3.1.6 | RPIA | -
RPI D-Ribose 5-phosphate --> D-Ribulose 5-phosphate | D-Ribose 5-phosphate [cytosol] + 1.1047e-07 Pseudo-metabolite of protein ENSG00000153574 [sMOMENT] + 3.67524e-06 prot_pool pseudometabolite for unmeasured proteins [autoPACMEN] => D-Ribulose 5-phosphate [cytosol] | several | 5.3.1.6 | RPIA | -
RPE D-Ribulose 5-phosphate --> D-Xylulose 5-phosphate | D-Ribulose 5-phosphate [cytosol] + 8.2748e-06 prot_pool pseudometabolite for unmeasured proteins [autoPACMEN] => D-Xylulose 5-phosphate [cytosol] + arm reaction metabolite for splitting of RPE forward [sMOMENT] | several | 5.1.3.1 | RPEL1 | -
RPE D-Ribulose 5-phosphate --> D-Xylulose 5-phosphate | D-Xylulose 5-phosphate [cytosol] + 8.2748e-06 prot_pool pseudometabolite for unmeasured proteins [autoPACMEN] => D-Ribulose 5-phosphate [cytosol] + arm reaction metabolite for splitting of RPE [sMOMENT] | several | 5.1.3.1 | RPEL1 | -
RPE D-Ribulose 5-phosphate --> D-Xylulose 5-phosphate | D-Ribulose 5-phosphate [cytosol] + 3.30688e-07 Pseudo-metabolite of protein ENSG00000197713 [sMOMENT] + 8.24339e-06 prot_pool pseudometabolite for unmeasured proteins [autoPACMEN] => D-Xylulose 5-phosphate [cytosol] + arm reaction metabolite for splitting of RPE forward [sMOMENT] | several | 5.1.3.1 | RPE | -
RPE D-Ribulose 5-phosphate --> D-Xylulose 5-phosphate | D-Xylulose 5-phosphate [cytosol] + 3.30688e-07 Pseudo-metabolite of protein ENSG00000197713 [sMOMENT] + 8.24339e-06 prot_pool pseudometabolite for unmeasured proteins [autoPACMEN] => D-Ribulose 5-phosphate [cytosol] + arm reaction metabolite for splitting of RPE [sMOMENT] | several | 5.1.3.1 | RPE | -
TKT1 D-Ribose 5-phosphate + D-Xylulose 5-phosphate --> Sedoheptulose 7-phosphate + D-Glyceraldehyde 3-phosphate | D-Ribose 5-phosphate [cytosol] + D-Xylulose 5-phosphate [cytosol] + 0.013443 prot_pool pseudometabolite for unmeasured proteins [autoPACMEN] => D-Glyceraldehyde 3-phosphate [cytosol] + Sedoheptulose 7-phosphate [cytosol] + arm reaction metabolite for splitting of TKT1 forward [sMOMENT] | several | 2.2.1.1 | TKTL1 or TKTL2 | -
TKT1 D-Ribose 5-phosphate + D-Xylulose 5-phosphate --> Sedoheptulose 7-phosphate + D-Glyceraldehyde 3-phosphate | D-Glyceraldehyde 3-phosphate [cytosol] + Sedoheptulose 7-phosphate [cytosol] + 0.013443 prot_pool pseudometabolite for unmeasured proteins [autoPACMEN] => D-Ribose 5-phosphate [cytosol] + D-Xylulose 5-phosphate [cytosol] + arm reaction metabolite for splitting of TKT1 [sMOMENT] | several | 2.2.1.1 | TKTL1 or TKTL2 | -
TKT1 D-Ribose 5-phosphate + D-Xylulose 5-phosphate --> Sedoheptulose 7-phosphate + D-Glyceraldehyde 3-phosphate | D-Ribose 5-phosphate [cytosol] + D-Xylulose 5-phosphate [cytosol] + 0.000205761 Pseudo-metabolite of protein ENSG00000163931 [sMOMENT] + 0.0139667 prot_pool pseudometabolite for unmeasured proteins [autoPACMEN] => D-Glyceraldehyde 3-phosphate [cytosol] + Sedoheptulose 7-phosphate [cytosol] + arm reaction metabolite for splitting of TKT1 forward [sMOMENT] | several | 2.2.1.1 | TKT | -
TKT1 D-Ribose 5-phosphate + D-Xylulose 5-phosphate --> Sedoheptulose 7-phosphate + D-Glyceraldehyde 3-phosphate | D-Glyceraldehyde 3-phosphate [cytosol] + Sedoheptulose 7-phosphate [cytosol] + 0.000205761 Pseudo-metabolite of protein ENSG00000163931 [sMOMENT] + 0.0139667 prot_pool pseudometabolite for unmeasured proteins [autoPACMEN] => D-Ribose 5-phosphate [cytosol] + D-Xylulose 5-phosphate [cytosol] + arm reaction metabolite for splitting of TKT1 [sMOMENT] | several | 2.2.1.1 | TKT | -
TKT2 D-Erythrose 4-phosphate + D-Xylulose 5-phosphate --> beta-D-Fructose 6-phosphate + D-Glyceraldehyde 3-phosphate | D-Xylulose 5-phosphate [cytosol] + D-Erythrose 4-phosphate [cytosol] + 0.013443 prot_pool pseudometabolite for unmeasured proteins [autoPACMEN] => D-Glyceraldehyde 3-phosphate [cytosol] + D-Fructose 6-phosphate [cytosol] + arm reaction metabolite for splitting of TKT2 forward [sMOMENT] | several | 2.2.1.1 | TKTL1 or TKTL2 | -
TALA Sedoheptulose 7-phosphate + D-Glyceraldehyde 3-phosphate --> D-Erythrose 4-phosphate + beta-D-Fructose 6-phosphate | D-Fructose 6-phosphate [cytosol] + D-Erythrose 4-phosphate [cytosol] + 2.00417e-05 Pseudo-metabolite of protein ENSG00000177156 [sMOMENT] + 0.000752365 prot_pool pseudometabolite for unmeasured proteins [autoPACMEN] => D-Glyceraldehyde 3-phosphate [cytosol] + Sedoheptulose 7-phosphate [cytosol] | several | 2.2.1.2 | TALDO1 | -
TALA Sedoheptulose 7-phosphate + D-Glyceraldehyde 3-phosphate --> D-Erythrose 4-phosphate + beta-D-Fructose 6-phosphate | D-Glyceraldehyde 3-phosphate [cytosol] + Sedoheptulose 7-phosphate [cytosol] + 2.00417e-05 Pseudo-metabolite of protein ENSG00000177156 [sMOMENT] + 0.000752365 prot_pool pseudometabolite for unmeasured proteins [autoPACMEN] => D-Fructose 6-phosphate [cytosol] + D-Erythrose 4-phosphate [cytosol] | several | 2.2.1.2 | TALDO1 | -
TKT2 D-Erythrose 4-phosphate + D-Xylulose 5-phosphate --> beta-D-Fructose 6-phosphate + D-Glyceraldehyde 3-phosphate | D-Xylulose 5-phosphate [cytosol] + D-Erythrose 4-phosphate [cytosol] + 0.000205761 Pseudo-metabolite of protein ENSG00000163931 [sMOMENT] + 0.0139667 prot_pool pseudometabolite for unmeasured proteins [autoPACMEN] => D-Glyceraldehyde 3-phosphate [cytosol] + D-Fructose 6-phosphate [cytosol] + arm reaction metabolite for splitting of TKT2 forward [sMOMENT] | several | 2.2.1.1 | TKT | -
TKT2 D-Erythrose 4-phosphate + D-Xylulose 5-phosphate --> beta-D-Fructose 6-phosphate + D-Glyceraldehyde 3-phosphate | D-Glyceraldehyde 3-phosphate [cytosol] + D-Fructose 6-phosphate [cytosol] + 0.013443 prot_pool pseudometabolite for unmeasured proteins [autoPACMEN] => D-Xylulose 5-phosphate [cytosol] + D-Erythrose 4-phosphate [cytosol] + arm reaction metabolite for splitting of TKT2 [sMOMENT] | several | 2.2.1.1 | TKTL1 or TKTL2 | -
TKT2 D-Erythrose 4-phosphate + D-Xylulose 5-phosphate --> beta-D-Fructose 6-phosphate + D-Glyceraldehyde 3-phosphate | D-Glyceraldehyde 3-phosphate [cytosol] + D-Fructose 6-phosphate [cytosol] + 0.000205761 Pseudo-metabolite of protein ENSG00000163931 [sMOMENT] + 0.0139667 prot_pool pseudometabolite for unmeasured proteins [autoPACMEN] => D-Xylulose 5-phosphate [cytosol] + D-Erythrose 4-phosphate [cytosol] + arm reaction metabolite for splitting of TKT2 [sMOMENT] | several | 2.2.1.1 | TKT | -
PGL D-Glucono-1,5-lactone 6-phosphate + H2O --> 6-Phospho-D-gluconate | H2O [cytosol] + D-Glucono-1,5-lactone 6-phosphate [cytosol] + 1.9425e-05 Pseudo-metabolite of protein ENSG00000130313 [sMOMENT] + 0.000535101 prot_pool pseudometabolite for unmeasured proteins [autoPACMEN] => H [cytosol] + 6-Phospho-D-gluconate [cytosol] + arm reaction metabolite for splitting of PGL [sMOMENT] | several | 3.1.1.31 | PGLS | -
G6PDH2r beta-D-Glucose 6-phosphate + NADP+ --> D-Glucono-1,5-lactone 6-phosphate + NADPH + H+ | NADP [cytosol] + D-Glucose 6-phosphate [cytosol] + 1.6292e-05 Pseudo-metabolite of protein ENSG00000160211 [sMOMENT] + 0.000965412 prot_pool pseudometabolite for unmeasured proteins [autoPACMEN] => H [cytosol] + NADPH [cytosol] + D-Glucono-1,5-lactone 6-phosphate [cytosol] + arm reaction metabolite for splitting of G6PDH2r [sMOMENT] | several | 1.1.1.49, 1.1.1.363, 1.1.1.47 | G6PD | -
G6PDH2r beta-D-Glucose 6-phosphate + NADP+ --> D-Glucono-1,5-lactone 6-phosphate + NADPH + H+ | NADP [cytosol] + D-Glucose 6-phosphate [cytosol] + 1.6292e-05 Pseudo-metabolite of protein ENSG00000130313 [sMOMENT] + 0.000448794 prot_pool pseudometabolite for unmeasured proteins [autoPACMEN] => H [cytosol] + NADPH [cytosol] + D-Glucono-1,5-lactone 6-phosphate [cytosol] + arm reaction metabolite for splitting of G6PDH2r [sMOMENT] | several | 1.1.1.49, 1.1.1.363, 1.1.1.47 | PGLS | -

Genes: H6PD, G6PD, PGLS, PGD, RPIA, RPEL1, RPE, TKTL1, TKTL2, TKT, TALDO1